Path2Models BMID000000141146: Butirosin and neomycin biosynthesis
Organism: Mycoplasma fermentans (strain JER)
1 reaction and 1 gene.
The model assigns no subsystems; reactions are grouped by the KEGG pathway of their KEGG reaction, so a group may be only a fragment of its pathway. Arrows are two-way because the pipeline did not curate directions.

reaction | equation | compartment | EC | gene rule | PMID
ATP:D-glucose 6-phosphotransferase | H(+) + beta-D-glucose 6-phosphate(2-) + ADP <=> ATP + D-glucopyranose | intracellular | 2.7.1.1, 2.7.1.2 | MFE_08210 | -